One subsystem of Koduru2022 - Lactobacillus plantarum WCFS1  (mifne/co-cultivation-metabolic-atlas), a genome-scale metabolic model of Lactiplantibacillus plantarum WCFS1: 3 reactions.

1. DNA synthesis, LPL specific
   1.37 ATP + 0.28 dATP + 0.22 dCTP + 0.22 dGTP + 0.28 dTTP + 1.37 H2O -> 0.01 DNA, LPL specific + 1.37 ADP + 1.37 H+ + 1.37 Phosphate + Diphosphate  (cytoplasm)

2. protein synthesis_LPL belonging to biomass version 6.0
   0.125 L-Alanyl-tRNA(Ala) + 0.04 L-Arginyl-tRNA(Arg) + 0.06 L-Asparaginyl-tRNA(Asn) + 0.06 L-Aspartyl-tRNA(Asp) + 0.306 ATP + 0.011 L-Cysteinyl-tRNA(Cys) + 0.083 L-Glutaminyl-tRNA(Gln) + 0.023 L-Glutamyl-tRNA(Glu) + 0.084 Glycyl-tRNA(Gly) + 2 GTP + 2.306 H2O + 0.017 L-Histidyl-tRNA(His) + 0.043 L-Isoleucyl-tRNA(Ile) + 0.078 L-Leucyl-tRNA(Leu) + 0.066 L-Lysine-tRNA (Lys) + 0.022 L-Methionyl-tRNA (Met) + 0.034 L-Phenylalanyl-tRNA(Phe) + 0.04 L-Prolyl-tRNA(Pro) + 0.056 L-Seryl-tRNA(Ser) + 0.064 L-Threonyl-tRNA(Thr) + 0.006 L-Tryptophanyl-tRNA(Trp) + 0.028 L-Tyrosyl-tRNA(Tyr) + 0.06 L-Valyl-tRNA(Val) -> 0.001 L. plantarum-specific protein composition for biomass version 6.0 + 0.306 ADP + 2 GDP + 2.306 H+ + 2.306 Phosphate + 0.125 tRNA(Ala) + 0.04 tRNA(Arg) + 0.06 tRNA(Asn) + 0.06 tRNA(Asp) + 0.011 tRNA(Cys) + 0.106 tRNA (Glu) + 0.084 tRNA(Gly) + 0.017 tRNA(His) + 0.043 tRNA(Ile) + 0.078 tRNA(Leu) + 0.066 tRNA(Lys) + 0.022 tRNA(Met) + 0.034 tRNA(Phe) + 0.04 tRNA(Pro) + 0.056 tRNA(Ser) + 0.064 tRNA(Thr) + 0.006 tRNA(Trp) + 0.028 tRNA(Tyr) + 0.06 tRNA(Val)  (cytoplasm)

3. RNA synthesis, L.plantarum specific
   0.66 ATP + 0.2 CTP + 0.32 GTP + 0.4 H2O + 0.22 UTP -> 0.01 RNA, LPL specific + 0.4 ADP + 0.4 H+ + 0.4 Phosphate + Diphosphate  (cytoplasm)

Subsystem: Biomass synthesis